Reactions with no subsystem in Enterobacter roggenkampii (metagenomic species pangenome msp_0209) (part 3 of 3)
Subsystem of Gut microbiome atlas model msp_0209, a genome-scale metabolic model of Enterobacter roggenkampii (metagenomic species pangenome msp_0209). It holds 496 reactions.

340. diacylglycerol kinase (n-C16:1) (rxn08298), EC 2.7.1.107
   ATP + 1,2-Diacyl-sn-glycerol dihexadec-9-enoyl -> ADP + 1,2-dihexadec-9-enoyl-sn-glycerol 3-phosphate  (cytosol)

341. diacylglycerol kinase (n-C18:0) (rxn08299), EC 2.7.1.107
   ATP + 1,2-Diacyl-sn-glycerol dioctadecanoyl -> ADP + 1,2-dioctadecanoyl-sn-glycerol 3-phosphate  (cytosol)

342. diacylglycerol kinase (n-C18:1) (rxn08300), EC 2.7.1.107
   ATP + 1,2-Diacyl-sn-glycerol dioctadec-11-enoyl -> ADP + 1,2-dioctadec-11-enoyl-sn-glycerol 3-phosphate  (cytosol)

343. enoyl-[acyl-carrier-protein] reductase (NADH) (n-C12:1) (rxn08386), EC 1.3.1.9
   NADH + H+ + trans-3-cis-5-dodecenoyl-[acyl-carrier protein] -> NAD + cis-dodec-5-enoyl-[acyl-carrier protein]  (cytosol)

344. 3-oxoacyl-[acyl-carrier-protein] synthase (n-C14:1) (rxn07998), EC 2.3.1.41
   H+ + Malonyl-acyl-carrierprotein- + cis-dodec-5-enoyl-[acyl-carrier protein] -> CO2 + ACP + 3-oxo-cis-myristol-7-eoyl-[acyl-carrier protein]  (cytosol)

345. 3-oxoacyl-[acyl-carrier-protein] reductase (n-C14:1) (rxn07989), EC 1.1.1.100
   NADPH + H+ + 3-oxo-cis-myristol-7-eoyl-[acyl-carrier protein] -> NADP + (R)-3-hydroxy-cis-myristol-7-eoyl-[acyl-carrier protein]  (cytosol)

346. enoyl-[acyl-carrier-protein] reductase (NADPH) (n-C12:1) (rxn08387), EC 1.3.1.10
   NADPH + H+ + trans-3-cis-5-dodecenoyl-[acyl-carrier protein] -> NADP + cis-dodec-5-enoyl-[acyl-carrier protein]  (cytosol)

347. enoyl-[acyl-carrier-protein] reductase (NADH) (n-C14:1) (rxn08390), EC 1.3.1.9
   NADH + H+ + trans-3-cis-7-myristoleoyl-[acyl-carrier protein] -> NAD + Tetradecenoyl-ACP  (cytosol)

348. 3-oxoacyl-[acyl-carrier-protein] synthase (n-C16:1) (rxn08000), EC 2.3.1.41
   H+ + Malonyl-acyl-carrierprotein- + Tetradecenoyl-ACP -> CO2 + ACP + 3-oxo-cis-palm-9-eoyl-[acyl-carrier protein]  (cytosol)

349. 3-oxoacyl-[acyl-carrier-protein] reductase (n-C16:1) (rxn07991), EC 1.1.1.100
   NADPH + H+ + 3-oxo-cis-palm-9-eoyl-[acyl-carrier protein] -> NADP + (R)-3-hydroxy-cis-palm-9-eoyl-[acyl-carrier protein]  (cytosol)

350. fatty-acyl-ACP hydrolase (rxn08435), EC 3.1.2.14
   H2O + Tetradecenoyl-ACP -> H+ + ACP + tetradecenoate  (cytosol)

351. enoyl-[acyl-carrier-protein] reductase (NADPH) (n-C14:1) (rxn08391), EC 1.3.1.10
   NADPH + H+ + trans-3-cis-7-myristoleoyl-[acyl-carrier protein] -> NADP + Tetradecenoyl-ACP  (cytosol)

352. enoyl-[acyl-carrier-protein] reductase (NADH) (n-C16:1) (rxn08394), EC 1.3.1.9
   NADH + H+ + trans-3-cis-9-palmitoleoyl-[acyl-carrier protein] -> NAD + Hexadecenoyl-ACP  (cytosol)

353. 3-oxoacyl-[acyl-carrier-protein] synthase (n-C18:1) (rxn08002), EC 2.3.1.41
   H+ + Malonyl-acyl-carrierprotein- + Hexadecenoyl-ACP -> CO2 + ACP + 3-oxo-cis-vacc-11-enoyl-[acyl-carrier protein]  (cytosol)

354. 3-oxoacyl-[acyl-carrier-protein] reductase (n-C18:1) (rxn07993), EC 1.1.1.100
   NADPH + H+ + 3-oxo-cis-vacc-11-enoyl-[acyl-carrier protein] -> NADP + (R)-3-hydroxy-cis-vacc-11-enoyl-[acyl-carrier protein]  (cytosol)

355. fatty-acyl-ACP hydrolase (rxn08437), EC 3.1.2.14
   H2O + Hexadecenoyl-ACP -> H+ + ACP + hexadecenoate  (cytosol)

356. enoyl-[acyl-carrier-protein] reductase (NADPH) (n-C16:1) (rxn08395), EC 1.3.1.10
   NADPH + H+ + trans-3-cis-9-palmitoleoyl-[acyl-carrier protein] -> NADP + Hexadecenoyl-ACP  (cytosol)

357. enoyl-[acyl-carrier-protein] reductase (NADH) (n-C18:0) (rxn08396), EC 1.3.1.9
   NADH + H+ + trans-octadec-2-enoyl-[acyl-carrier protein] -> NAD + Octadecanoyl-ACP  (cytosol)

358. enoyl-[acyl-carrier-protein] reductase (NADPH) (n-C18:0) (rxn08397), EC 1.3.1.10
   NADPH + H+ + trans-octadec-2-enoyl-[acyl-carrier protein] -> NADP + Octadecanoyl-ACP  (cytosol)

359. enoyl-[acyl-carrier-protein] reductase (NADH) (n-C18:1) (rxn08398), EC 1.3.1.9
   NADH + H+ + trans-3-cis-11-vacceoyl-[acyl-carrier protein] -> NAD + Octadecenoyl-ACP  (cytosol)

360. fatty-acyl-ACP hydrolase (rxn09455), EC 3.1.2.14
   H2O + Octadecenoyl-ACP -> H+ + ACP + octadecenoate  (cytosol)

361. enoyl-[acyl-carrier-protein] reductase (NADPH) (n-C18:1) (rxn08399), EC 1.3.1.10
   NADPH + H+ + trans-3-cis-11-vacceoyl-[acyl-carrier protein] -> NADP + Octadecenoyl-ACP  (cytosol)

362. fatty-acid-CoA ligase (decanoate transport via vectoral Co-A coupling) (rxn08448), EC 6.2.1.3
   ATP + CoA + H+ + Decanoate -> PPi + AMP + Decanoyl-CoA  (cytosol)

363. fatty-acid-CoA ligase (hexanoate transport via vectoral Co-A coupling) (rxn08456), EC 6.2.1.3
   ATP + CoA + H+ + Hexanoate -> PPi + AMP + Hexanoyl-CoA  (cytosol)

364. fatty-acid-CoA ligase (octanoate transport via vectoral Co-A coupling) (rxn08457), EC 6.2.1.3
   ATP + CoA + H+ + octanoate -> PPi + AMP + Octanoyl-CoA  (cytosol)

365. Glycerophosphodiester phosphodiesterase (Glycerophosphoserine) (rxn08668), EC 3.1.4.46
   H2O + Glycerophosphoserine -> L-Serine + Glycerol-3-phosphate  (cytosol)

366. Phosphatidylserine syntase (Ecoli) (rxn10111), EC 2.7.8.8
   L-Serine + CDP-diacylglycerol -> CMP + phosphatidylserine (Ecoli)  (cytosol)

367. Phosphatidylserine decarboxylase (Ecoli) (rxn10110), EC 4.1.1.65
   H+ + phosphatidylserine (Ecoli) -> CO2 + Phosphatidylethanolamine (Ecoli)  (cytosol)

368. Lysophospholipase L1 (2-acylglycerophosphoethanolamine, n-C12:0) (periplasm) (rxn08803), EC 3.1.1.5
   H2O + 1-Acyl-sn-glycero-3-phosphoethanolamine dodecanoyl -> H+ + Glycerophosphoethanolamine + ddca  (cytosol)

369. Lysophospholipase L1 (2-acylglycerophosphoethanolamine, n-C14:0) (periplasm) (rxn08804), EC 3.1.1.5
   H2O + 1-Acyl-sn-glycero-3-phosphoethanolamine tetradecanoyl -> H+ + Glycerophosphoethanolamine + Myristic acid  (cytosol)

370. Lysophospholipase L1 (2-acylglycerophosphoethanolamine, n-C14:1) (periplasm) (rxn08805), EC 3.1.1.5
   H2O + 1-Acyl-sn-glycero-3-phosphoethanolamine tetradec-7-enoyl -> H+ + Glycerophosphoethanolamine + tetradecenoate  (cytosol)

371. Lysophospholipase L1 (2-acylglycerophosphoethanolamine, n-C16:0) (periplasm) (rxn08806), EC 3.1.1.5
   H2O + 1-Acyl-sn-glycero-3-phosphoethanolamine hexadecanoyl -> H+ + Palmitate + Glycerophosphoethanolamine  (cytosol)

372. Lysophospholipase L1 (2-acylglycerophosphoethanolamine, n-C16:1) (periplasm) (rxn08807), EC 3.1.1.5
   H2O + 1-Acyl-sn-glycero-3-phosphoethanolamine hexadec-9-enoyl -> H+ + Glycerophosphoethanolamine + hexadecenoate  (cytosol)

373. Lysophospholipase L1 (2-acylglycerophosphoethanolamine, n-C18:0) (periplasm) (rxn08808), EC 3.1.1.5
   H2O + H+ + L-2-Lysophosphatidylethanolamine -> Glycerophosphoethanolamine + ocdca  (cytosol)

374. Lysophospholipase L1 (2-acylglycerophosphoethanolamine, n-C18:1) (periplasm) (rxn08809), EC 3.1.1.5
   H2O + L-2-Lysophosphatidylethanolamine -> H+ + Glycerophosphoethanolamine + octadecenoate  (cytosol)

375. Lysophospholipase L1 (2-acylglycerophosphoglycerol, n-C12:0) (periplasm) (rxn08810), EC 3.1.1.5
   H2O + 1-Acyl-sn-glycero-3-phosphoglycerol dodecanoyl -> H+ + ddca + Glycerophosphoglycerol  (cytosol)

376. Glycerophosphodiester phosphodiesterase (Glycerophosphoglycerol) (rxn08669), EC 3.1.4.46
   H2O + Glycerophosphoglycerol -> Glycerol-3-phosphate + Glycerol  (cytosol)

377. Lysophospholipase L1 (2-acylglycerophosphoglycerol, n-C14:0) (periplasm) (rxn08811), EC 3.1.1.5
   H2O + 1-Acyl-sn-glycero-3-phosphoglycerol tetradecanoyl -> H+ + Glycerophosphoglycerol + Myristic acid  (cytosol)

378. Lysophospholipase L1 (2-acylglycerophosphoglycerol, n-C14:1) (periplasm) (rxn08812), EC 3.1.1.5
   H2O + 1-Acyl-sn-glycero-3-phosphoglycerol tetradec-7-enoyl -> H+ + Glycerophosphoglycerol + tetradecenoate  (cytosol)

379. Lysophospholipase L1 (2-acylglycerophosphoglycerol, n-C16:0) (periplasm) (rxn08813), EC 3.1.1.5
   H2O + 1-Acyl-sn-glycero-3-phosphoglycerol hexadecanoyl -> H+ + Palmitate + Glycerophosphoglycerol  (cytosol)

380. Lysophospholipase L1 (2-acylglycerophosphoglycerol, n-C16:1) (periplasm) (rxn08814), EC 3.1.1.5
   H2O + 1-Acyl-sn-glycero-3-phosphoglycerol hexadec-9-enoyl -> H+ + Glycerophosphoglycerol + hexadecenoate  (cytosol)

381. Lysophospholipase L1 (2-acylglycerophosphoglycerol, n-C18:0) (periplasm) (rxn08815), EC 3.1.1.5
   H2O + 1-Acyl-sn-glycero-3-phosphoglycerol octadecanoyl -> H+ + ocdca + Glycerophosphoglycerol  (cytosol)

382. Lysophospholipase L1 (2-acylglycerophosphoglycerol, n-C18:1) (periplasm) (rxn08816), EC 3.1.1.5
   H2O + 1-Acyl-sn-glycero-3-phosphoglycerol octadec-11-enoyl -> H+ + Glycerophosphoglycerol + octadecenoate  (cytosol)

383. Lysophospholipase L2 (2-acylglycerophosphotidate, n-C12:0) (rxn08817), EC 3.1.1.5
   H2O + 2-dodecanoyl-sn-glycerol 3-phosphate -> H+ + Glycerol-3-phosphate + ddca  (cytosol)

384. Lysophospholipase L2 (2-acylglycerophosphotidate, n-C14:0) (rxn08818), EC 3.1.1.5
   H2O + 2-tetradecanoyl-sn-glycerol 3-phosphate -> H+ + Glycerol-3-phosphate + Myristic acid  (cytosol)

385. Lysophospholipase L2 (2-acylglycerophosphotidate, n-C14:1) (rxn08819), EC 3.1.1.5
   H2O + 2-tetradec-7-enoyl-sn-glycerol 3-phosphate -> H+ + Glycerol-3-phosphate + tetradecenoate  (cytosol)

386. Lysophospholipase L2 (2-acylglycerophosphotidate, n-C16:0) (rxn08820), EC 3.1.1.5
   H2O + 2-hexadecanoyl-sn-glycerol 3-phosphate -> H+ + Glycerol-3-phosphate + Palmitate  (cytosol)

387. Lysophospholipase L2 (2-acylglycerophosphotidate, n-C16:1) (rxn08821), EC 3.1.1.5
   H2O + 2-hexadec-9-enoyl-sn-glycerol 3-phosphate -> H+ + Glycerol-3-phosphate + hexadecenoate  (cytosol)

388. Lysophospholipase L2 (2-acylglycerophosphotidate, n-C18:0) (rxn08822), EC 3.1.1.5
   H2O + 2-octadecanoyl-sn-glycerol 3-phosphate -> H+ + Glycerol-3-phosphate + ocdca  (cytosol)

389. Lysophospholipase L2 (2-acylglycerophosphotidate, n-C18:1) (rxn08823), EC 3.1.1.5
   H2O + 2-octadec-11-enoyl-sn-glycerol 3-phosphate -> H+ + Glycerol-3-phosphate + octadecenoate  (cytosol)

390. Lysophospholipase L2 (2-acylglycerophosphoethanolamine, n-C12:0) (rxn08838), EC 3.1.1.5
   H2O + 2-Acyl-sn-glycero-3-phosphoethanolamine dodecanoyl -> H+ + Glycerophosphoethanolamine + ddca  (cytosol)

391. Lysophospholipase L2 (2-acylglycerophosphoethanolamine, n-C14:0) (rxn08839), EC 3.1.1.5
   H2O + 2-Acyl-sn-glycero-3-phosphoethanolamine tetradecanoyl -> H+ + Glycerophosphoethanolamine + Myristic acid  (cytosol)

392. Lysophospholipase L2 (2-acylglycerophosphoethanolamine, n-C14:1) (rxn08840), EC 3.1.1.5
   H2O + 2-Acyl-sn-glycero-3-phosphoethanolamine tetradec-7-enoyl -> H+ + Glycerophosphoethanolamine + tetradecenoate  (cytosol)

393. Lysophospholipase L2 (2-acylglycerophosphoethanolamine, n-C16:0) (rxn08841), EC 3.1.1.5
   H2O + 2-Acyl-sn-glycero-3-phosphoethanolamine (n-C16:0) -> H+ + Palmitate + Glycerophosphoethanolamine  (cytosol)

394. Lysophospholipase L2 (2-acylglycerophosphoethanolamine, n-C16:1) (rxn08842), EC 3.1.1.5
   H2O + 2-Acyl-sn-glycero-3-phosphoethanolamine hexadec-9-enoyl -> H+ + Glycerophosphoethanolamine + hexadecenoate  (cytosol)

395. Lysophospholipase L2 (2-acylglycerophosphoethanolamine, n-C18:0) (rxn08843), EC 3.1.1.5
   H2O + 2-Acyl-sn-glycero-3-phosphoethanolamine (n-C18:0) -> H+ + Glycerophosphoethanolamine + ocdca  (cytosol)

396. Lysophospholipase L2 (2-acylglycerophosphoethanolamine, n-C18:1) (rxn08844), EC 3.1.1.5
   H2O + 2-Acyl-sn-glycero-3-phosphoethanolamine octadec-11-enoyl -> H+ + Glycerophosphoethanolamine + octadecenoate  (cytosol)

397. Lysophospholipase L2 (2-acylglycerophosphoglycerol, n-C12:0) (rxn08845), EC 3.1.1.5
   H2O + 2-Acyl-sn-glycero-3-phosphoglycerol dodecanoyl -> H+ + ddca + Glycerophosphoglycerol  (cytosol)

398. Lysophospholipase L2 (2-acylglycerophosphoglycerol, n-C14:0) (rxn08846), EC 3.1.1.5
   H2O + 2-Acyl-sn-glycero-3-phosphoglycerol tetradecanoyl -> H+ + Glycerophosphoglycerol + Myristic acid  (cytosol)

399. Lysophospholipase L2 (2-acylglycerophosphoglycerol, n-C14:1) (rxn08847), EC 3.1.1.5
   H2O + 2-Acyl-sn-glycero-3-phosphoglycerol tetradec-7-enoyl -> H+ + Glycerophosphoglycerol + tetradecenoate  (cytosol)

400. Lysophospholipase L2 (2-acylglycerophosphoglycerol, n-C16:0) (rxn08848), EC 3.1.1.5
   H2O + 2-Acyl-sn-glycero-3-phosphoglycerol hexadecanoyl -> H+ + Palmitate + Glycerophosphoglycerol  (cytosol)

401. Lysophospholipase L2 (2-acylglycerophosphoglycerol, n-C16:1) (rxn08849), EC 3.1.1.5
   H2O + 2-Acyl-sn-glycero-3-phosphoglycerol hexadec-9-enoyl -> H+ + Glycerophosphoglycerol + hexadecenoate  (cytosol)

402. Lysophospholipase L2 (2-acylglycerophosphoglycerol, n-C18:0) (rxn08850), EC 3.1.1.5
   H2O + 2-Acyl-sn-glycero-3-phosphoglycerol octadecanoyl -> H+ + ocdca + Glycerophosphoglycerol  (cytosol)

403. Lysophospholipase L2 (2-acylglycerophosphoglycerol, n-C18:1) (rxn08851), EC 3.1.1.5
   H2O + 2-Acyl-sn-glycero-3-phosphoglycerol octadec-11-enoyl -> H+ + Glycerophosphoglycerol + octadecenoate  (cytosol)

404. Lysyl-tRNA synthetase (rxn08857), EC 6.1.1.6
   ATP + L-Lysine + H+ + tRNA(Lys) -> PPi + AMP + L-Lysine-tRNA (Lys)  (cytosol)

405. murein L,D-carboxypeptidase (murein5px4p) (periplasm) (rxn08926), EC 3.4.17.13
   H2O + two disacharide linked murein units, pentapeptide crosslinked tetrapeptide (A2pm->D-ala) (middle of chain) <-> Ala-Ala + two disacharide linked murein units, tripeptide crosslinked tetrapeptide (A2pm->D-ala) (middle of chain)  (cytosol)

406. murein L,D-carboxypeptidase (murein5p5p) (periplasm) (rxn08928), EC 3.4.17.13
   H2O + two linked disacharide pentapeptide murein units (uncrosslinked, middle of chain) <-> Ala-Ala + two linked disacharide pentapeptide and tripeptide murein units (uncrosslinked, middle of chain)  (cytosol)

407. murein L,D-carboxypeptidase (murein5px3p) (periplasm) (rxn08930), EC 3.4.17.13
   H2O + two disacharide linked murein units, pentapeptide corsslinked tripeptide (A2pm->A2pm) (middle of chain) <-> Ala-Ala + two disacharide linked murein units, tripeptide crosslinked tripeptide (A2pm->A2pm) (middle of chain)  (cytosol)

408. 5'-nucleotidase (dIMP) (rxn09010), EC 3.1.3.5
   H2O + dIMP -> Phosphate + H+ + Deoxyinosine  (cytosol)

409. Nucleoside triphosphate tripolyhydrolase (rxn09016), EC 3.1.5.1
   H2O + GTP -> H+ + Guanosine + Triphosphate  (cytosol)

410. phosphoadenylyl-sulfate reductase (glutaredoxin) (rxn09069), EC 1.8.4.8
   3-phosphoadenylylsulfate + glutaredoxin (reduced) -> Adenosine 3-5-bisphosphate + Sulfite + glutaredoxin (oxidized)  (cytosol)

411. Adenosine 3',5'-bisphosphate 3'(2')-phosphohydrolase (rxn00137), EC 3.1.3.7
   H2O + Adenosine 3-5-bisphosphate -> Phosphate + AMP + H+  (cytosol)

412. polyphosphate kinase (rxn09176), EC 2.7.4.1
   ATP + Phosphate + H+ <-> ADP + PPi  (cytosol)

413. UDP-N-acetyl-D-glucosamine pyrophosphohydrolase (periplasm) (rxn09341), EC 3.6.1.45
   H2O + UDP-N-acetylglucosamine -> UMP + N-Acetyl-D-glucosamine1-phosphate  (cytosol)

414. N-acetyl-D-glucosamine 1-phosphatase (periplasm) (rxn08038), EC 3.1.3.10
   H2O + N-Acetyl-D-glucosamine1-phosphate -> Phosphate + H+ + N-Acetyl-D-glucosamine  (cytosol)

415. UDPgalactose pyrophosphohydrolase (rxn09348), EC 3.6.1.45
   H2O + UDP-galactose -> UMP + D-Galactose 1-phosphate  (cytosol)

416. UDP-D-glucuronate pyrophosphohydrolase (periplasm) (rxn09355), EC 3.6.1.45
   H2O + UDPglucuronate -> UMP + D-Glucuronate 1-phosphate  (cytosol)

417. L-sorbitol dehydrogenase (L-sorbose-producing) (rxn09395), EC 1.1.1.14
   NADH + H+ + L-Sorbose -> NAD + D-Gulitol  (cytosol)

418. 1,4-alpha-glucan branching enzyme (rxn09399), EC 2.4.1.18
   Amylose <-> Glycogen  (cytosol)

419. cpd00155 phosphorylase (rxn05740), EC 2.4.1.1
   Phosphate + H+ + Glycogen <-> Glucose-1-phosphate + glycogen(n-1)  (cytosol)

420. glycogen phosphorylase (rxn10363), EC 2.4.1.1
   Phosphate + H+ + branching glycogen <-> Glucose-1-phosphate + glycogen(n-1)branch  (cytosol)

421. glycogen synthase (ADPGlc) (rxn08615), EC 2.4.1.21
   ADPglucose + glycogen(n-1) <-> ADP + Glycogen  (cytosol)

422. 1,4-alpha-glucan branching enzyme (glycogen -> bglycogen) (rxn08605), EC 2.4.1.18
   Glycogen <-> branching glycogen  (cytosol)

423. glycogen synthase (UDPGlc) (rxn09398), EC 2.4.1.11
   UDP-glucose + glycogen(n-1) <-> UDP + Glycogen  (cytosol)

424. glutamate-5-semialdehyde dehydrogenase (rxn09412), EC 1.2.1.41
   NADH + L-Glutamyl 5-phosphate <-> NAD + Phosphate + L-Glutamate5-semialdehyde  (cytosol)

425. fatty-acid--CoA ligase (n-C26:0), peroxisomal (rxn09445), EC 6.2.1.3
   ATP + CoA + H+ + hexacosanoate -> PPi + AMP + Hexacosanoyl-CoA  (cytosol)

426. fatty-acid--CoA ligase (n-C24:0), peroxisomal (rxn09446), EC 6.2.1.3
   ATP + CoA + H+ + tetracosanoate -> PPi + AMP + Lignoceroyl-CoA  (cytosol)

427. fatty-acyl-ACP hydrolase (rxn09454), EC 3.1.2.14
   H2O + Octadecynoyl-ACP -> H+ + ACP + octadecynoate  (cytosol)

428. fatty-acid--CoA ligase (octadecynoate) (rxn09447), EC 6.2.1.3
   ATP + CoA + H+ + octadecynoate -> PPi + AMP + Octadecynoyl-CoA  (cytosol)

429. biotin synthase (rxn09531), EC 2.8.1.6
   S + Dethiobiotin -> 2 H+ + BIOT  (cytosol)

430. 4-amino-5-hydroxymethyl-2-methylpyrimidine synthetase (rxn09633)
   AIR -> Phosphate + Glycolaldehyde + Toxopyrimidine  (cytosol)

431. cytosine 5-methyltransferase (rxn09888), EC 2.1.1.37
   S-Adenosyl-L-methionine + Cytosine -> S-Adenosyl-homocysteine + H+ + 5-Methylcytosine  (cytosol)

432. dihydroxy-acid dehydratase (2,3-dihydroxy-3-methylpentanoate) (rxn09889), EC 4.2.1.9
   2,3-Dihydroxy-3-methylvalerate -> H2O + (R)-2-Oxo-3-methylpentanoate  (cytosol)

433. alpha-amylase (rxn09952), EC 3.2.1.1
   Starch <-> Dextrin  (cytosol)

434. alpha-N-arabinofuranosidase (rxn09988), EC 3.2.1.55
   2 H2O + Arabinan <-> 3 L-Arabinose  (cytosol)

435. xylan 1,4-beta-xylosidase (rxn09995), EC 3.2.1.37
   H2O + 1,4-beta-D-Xylan <-> Xylose  (cytosol)

436. dCMP deaminase (CMP) (rxn10054), EC 3.5.4.12
   H2O + CMP + H+ -> NH3 + UMP  (cytosol)

437. NAD kinase (GTP) (rxn10056), EC 2.7.1.23
   NAD + GTP -> NADP + GDP  (cytosol)

438. NAD kinase (dGTP) (rxn10058), EC 2.7.1.23
   NAD + dGTP -> NADP + dGDP  (cytosol)

439. NAD kinase (dTTP) (rxn10060), EC 2.7.1.23
   NAD + TTP -> NADP + dTDP  (cytosol)

440. cob(I)alamin adenosyltransferase (rxn10091), EC 2.5.1.17
   H2O + ATP + Cbl <-> Phosphate + PPi + Calomide  (cytosol)

441. CDP-glycerol:poly(glycerophosphate) glycerophosphotransferase (rxn10192), EC 2.7.8.12
   45 CDPglycerol + N-Acetyl-beta-D-mannosaminyl-1,4-N-acetyl-D- glucosaminyldiphosphoundecaprenol -> 45 CMP + Prenol-45n teichoic acid  (cytosol)

442. Poly(glycerol-phosphate) alpha-glucosyltransferase (rxn10193), EC 2.4.1.52
   45 UDP-glucose + Prenol-45n teichoic acid -> 45 UDP + Prenol-45n teichoic acid-glucose substituted  (cytosol)

443. Teichoic acid (unsubstituted) export (rxn10194), EC 3.6.3.40
   Prenol-45n teichoic acid + Peptidoglycan polymer (n-1 subunits) -> Undecaprenylphosphate + glycerol teichoic acid (n=45), linked, unsubstituted  (cytosol)

444. Teichoic acid (D-alanine substituted) export (rxn10196), EC 3.6.3.40
   Prenol-45n teichoic acid-alanine substituted + Peptidoglycan polymer (n-1 subunits) -> Undecaprenylphosphate + glycerol teichoic acid (n=45), linked, D-ala substituted  (cytosol)

445. isoheptadecanoyl-phosphatidylserine decarboxylase (rxn10232), EC 4.1.1.65
   CO2 + Diisoheptadecanoylphosphatidylethanolamine -> 2 H+ + Diisoheptadecanoylphosphatidylserine  (cytosol)

446. anteisoheptadecanoyl-phosphatidylserine decarboxylase (rxn10233), EC 4.1.1.65
   CO2 + Dianteisoheptadecanoylphosphatidylethanolamine -> 2 H+ + Dianteisoheptadecanoylphosphatidylserine  (cytosol)

447. isotetradecanoyl-phosphatidylserine decarboxylase (rxn10234), EC 4.1.1.65
   CO2 + Diisotetradecanoylphosphatidylethanolamine -> 2 H+ + Diisotetradecanoylphosphatidylserine  (cytosol)

448. isopentadecanoyl-phosphatidylserine decarboxylase (rxn10235), EC 4.1.1.65
   CO2 + Diisopentadecanoylphosphatidylethanolamine -> 2 H+ + Diisopentadecanoylphosphatidylserine  (cytosol)

449. anteisopentadecanoyl-phosphatidylserine decarboxylase (rxn10236), EC 4.1.1.65
   CO2 + Dianteisopentadecanoylphosphatidylethanolamine -> 2 H+ + Dianteisopentadecanoylphosphatidylserine  (cytosol)

450. isohexadecanoyl-phosphatidylserine decarboxylase (rxn10237), EC 4.1.1.65
   CO2 + Diisohexadecanoylphosphatidylethanolamine -> 2 H+ + Diisohexadecanoylphosphatidylserine  (cytosol)

451. isoheptadecanoyl-Diacylglycerol kinase (rxn10253), EC 2.7.1.107
   ATP + 1,2-Diisoheptadecanoyl-sn-glycerol -> ADP + 1,2-diisoheptadecanoyl-sn-glycerol 3-phosphate  (cytosol)

452. anteisoheptadecanoyl-Diacylglycerol kinase (rxn10254), EC 2.7.1.107
   ATP + 1,2-Dianteisoheptadecanoyl-sn-glycerol -> ADP + 1,2-dianteisoheptadecanoyl-sn-glycerol 3-phosphate  (cytosol)

453. isotetradecanoyl-Diacylglycerol kinase (rxn10255), EC 2.7.1.107
   ATP + 1,2-Diisotetradecanoyl-sn-glycerol -> ADP + 1,2-diisotetradecanoyl-sn-glycerol 3-phosphate  (cytosol)

454. isopentadecanoyl-Diacylglycerol kinase (rxn10256), EC 2.7.1.107
   ATP + 1,2-Diisopentadecanoyl-sn-glycerol -> ADP + 1,2-diisopentadecanoyl-sn-glycerol 3-phosphate  (cytosol)

455. anteisopentadecanoyl-Diacylglycerol kinase (rxn10257), EC 2.7.1.107
   ATP + 1,2-Dianteisopentadecanoyl-sn-glycerol -> ADP + 1,2-dianteisopentadecanoyl-sn-glycerol 3-phosphate  (cytosol)

456. isohexadecanoyl-Diacylglycerol kinase (rxn10258), EC 2.7.1.107
   ATP + 1,2-Diisohexadecanoyl-sn-glycerol -> ADP + 1,2-diisohexadecanoyl-sn-glycerol 3-phosphate  (cytosol)

457. palmitoyl-lipoteichoic acid synthesis (n=24), linked, unsubstituted (rxn10289), EC 2.7.8.12
   24 CDPglycerol + Diglucosyl-1,2 dipalmitoylglycerol -> 24 CMP + Palmitoyllipoteichoic acid (n=24), linked, unsubstituted  (cytosol)

458. palmitoyl-lipoteichoic acid synthesis (n=24), linked, glucose substituted (rxn10298), EC 2.4.1.52
   24 UDP-glucose + Palmitoyllipoteichoic acid (n=24), linked, unsubstituted -> 24 UDP + Palmitoyllipoteichoic acid (n=24), linked, glucose substituted  (cytosol)

459. myristoyl-lipoteichoic acid synthesis (n=24), linked, unsubstituted (rxn10290), EC 2.7.8.12
   24 CDPglycerol + Diglucosyl-1,2 dimyristoylglycerol -> 24 CMP + Myristoyllipoteichoic acid (n=24), linked, unsubstituted  (cytosol)

460. myristoyl-lipoteichoic acid synthesis (n=24), linked, glucose substituted (rxn10299), EC 2.4.1.52
   24 UDP-glucose + Myristoyllipoteichoic acid (n=24), linked, unsubstituted -> 24 UDP + Myristoyllipoteichoic acid (n=24), linked, glucose substituted  (cytosol)

461. stearoyl-lipoteichoic acid synthesis (n=24), linked, unsubstituted (rxn10291), EC 2.7.8.12
   24 CDPglycerol + Diglucosyl-1,2 distearoylglycerol -> 24 CMP + Stearoyllipoteichoic acid (n=24), linked, unsubstituted  (cytosol)

462. stearoyl-lipoteichoic acid synthesis (n=24), linked, glucose substituted (rxn10300), EC 2.4.1.52
   24 UDP-glucose + Stearoyllipoteichoic acid (n=24), linked, unsubstituted -> 24 UDP + Stearoyllipoteichoic acid (n=24), linked, glucose substituted  (cytosol)

463. isoheptadecanoyl-lipoteichoic acid synthesis (n=24), linked, unsubstituted (rxn10292), EC 2.7.8.12
   24 CDPglycerol + Diglucosyl-1,2 diisoheptadecanoylglycerol -> 24 CMP + Isoheptadecanoyllipoteichoic acid (n=24), linked, unsubstituted  (cytosol)

464. isoheptadecanoyl-lipoteichoic acid synthesis (n=24), linked, glucose substituted (rxn10301), EC 2.4.1.52
   24 UDP-glucose + Isoheptadecanoyllipoteichoic acid (n=24), linked, unsubstituted -> 24 UDP + Isoheptadecanoyllipoteichoic acid (n=24), linked, glucose substituted  (cytosol)

465. anteisoheptadecanoyl-lipoteichoic acid synthesis (n=24), linked, unsubstituted (rxn10293), EC 2.7.8.12
   24 CDPglycerol + Diglucosyl-1,2 dianteisoheptadecanoylglycerol -> 24 CMP + Anteisoheptadecanoyllipoteichoic acid (n=24), linked, unsubstituted  (cytosol)

466. anteisoheptadecanoyl-lipoteichoic acid synthesis (n=24), linked, glucose substituted (rxn10302), EC 2.4.1.52
   24 UDP-glucose + Anteisoheptadecanoyllipoteichoic acid (n=24), linked, unsubstituted -> 24 UDP + Anteisoheptadecanoyllipoteichoic acid (n=24), linked, glucose substituted  (cytosol)

467. isotetradecanoyl-lipoteichoic acid synthesis (n=24), linked, unsubstituted (rxn10294), EC 2.7.8.12
   24 CDPglycerol + Diglucosyl-1,2 diisotetradecanoylglycerol -> 24 CMP + Isotetradecanoyllipoteichoic acid (n=24), linked, unsubstituted  (cytosol)

468. isotetradecanoyl-lipoteichoic acid synthesis (n=24), linked, glucose substituted (rxn10303), EC 2.4.1.52
   24 UDP-glucose + Isotetradecanoyllipoteichoic acid (n=24), linked, unsubstituted -> 24 UDP + Isotetradecanoyllipoteichoic acid (n=24), linked, glucose substituted  (cytosol)

469. isopentadecanoyl-lipoteichoic acid synthesis (n=24), linked, unsubstituted (rxn10295), EC 2.7.8.12
   24 CDPglycerol + Diglucosyl-1,2 diisopentadecanoylglycerol -> 24 CMP + Isopentadecanoyllipoteichoic acid (n=24), linked, unsubstituted  (cytosol)

470. isopentadecanoyl-lipoteichoic acid synthesis (n=24), linked, glucose substituted (rxn10304), EC 2.4.1.52
   24 UDP-glucose + Isopentadecanoyllipoteichoic acid (n=24), linked, unsubstituted -> 24 UDP + Isopentadecanoyllipoteichoic acid (n=24), linked, glucose substituted  (cytosol)

471. anteisopentadecanoyl-lipoteichoic acid synthesis (n=24), linked, unsubstituted (rxn10296), EC 2.7.8.12
   24 CDPglycerol + Diglucosyl-1,2 dianteisopentadecanoylglycerol -> 24 CMP + Anteisopentadecanoyllipoteichoic acid (n=24), linked, unsubstituted  (cytosol)

472. anteisopentadecanoyl-lipoteichoic acid synthesis (n=24), linked, glucose substituted (rxn10305), EC 2.4.1.52
   24 UDP-glucose + Anteisopentadecanoyllipoteichoic acid (n=24), linked, unsubstituted -> 24 UDP + Anteisopentadecanoyllipoteichoic acid (n=24), linked, glucose substituted  (cytosol)

473. isohexadecanoyl-lipoteichoic acid synthesis (n=24), linked, unsubstituted (rxn10297), EC 2.7.8.12
   24 CDPglycerol + Diglucosyl-1,2 diisohexadecanoylglycerol -> 24 CMP + Isohexadecanoyllipoteichoic acid (n=24), linked, unsubstituted  (cytosol)

474. isohexadecanoyl-lipoteichoic acid synthesis (n=24), linked, glucose substituted (rxn10306), EC 2.4.1.52
   24 UDP-glucose + Isohexadecanoyllipoteichoic acid (n=24), linked, unsubstituted -> 24 UDP + Isohexadecanoyllipoteichoic acid (n=24), linked, glucose substituted  (cytosol)

475. S-Adenosyl-L-methionine:tRNA (uracil-5-)-methyltransferase (rxn11547), EC 2.1.1.35
   S-Adenosyl-L-methionine + tRNA uridine -> S-Adenosyl-homocysteine + H+ + tRNA containing thymine  (cytosol)

476. S-Adenosyl-L-methionine:tRNA (guanine-N1-)-methyltransferase (rxn11548), EC 2.1.1.31
   S-Adenosyl-L-methionine + tRNA guanine -> S-Adenosyl-homocysteine + H+ + tRNA containing N1-methylguanine  (cytosol)

477. S-Adenosyl-L-methionine:tRNA (guanine-N7-)-methyltransferase (rxn11550), EC 2.1.1.33
   S-Adenosyl-L-methionine + tRNA guanine -> S-Adenosyl-homocysteine + tRNA containing N7-methylguanine  (cytosol)

478. rxn11599, EC 3.5.2.6
   H2O + Penicillin G -> H+ + Benzylpenicilloic acid  (cytosol)

479. S-Adenosyl-L-methionine:tRNA (uracil-5-)-methyltransferase (rxn11951), EC 2.1.1.35
   S-Adenosyl-L-methionine + tRNA UpsiC -> S-Adenosyl-homocysteine + H+ + tRNA TpsiC  (cytosol)

480. ferrochelatase (rxn12218)
   Fe2+ + Protoporphyrin <-> Heme + 2 H+  (cytosol)

481. (3R)-3-Hydroxyacyl-CoA:NADP+ oxidoreductase (rxn12767), EC 1.1.1.36
   NADPH + H+ + 3-Oxodecanoyl-CoA <-> NADP + (R)-Hydroxydecanoyl-CoA  (cytosol)

482. (R)-Hydroxyacyl-CoA:NADP oxidoreductase (rxn12768), EC 1.1.1.36
   NADPH + H+ + 3-Oxododecanoyl-CoA <-> NADP + (R)-3-Hydroxydodecanoyl-CoA  (cytosol)

483. (3R)-3-Hydroxyacyl-CoA:NADP+ oxidoreductase (rxn12769), EC 1.1.1.36
   NADPH + H+ + 3-Oxotetradecanoyl-CoA <-> NADP + (R)-3-hydroxytetradecanoyl-coa  (cytosol)

484. (3R)-3-Hydroxyacyl-CoA:NADP+ oxidoreductase (rxn12770), EC 1.1.1.36
   NADPH + H+ + 3-Oxohexanoyl-CoA <-> NADP + (R)-Hydroxyhexanoyl-CoA  (cytosol)

485. (3R)-3-Hydroxyacyl-CoA:NADP+ oxidoreductase (rxn12771), EC 1.1.1.36
   NADPH + H+ + 3-Oxooctanoyl-CoA <-> NADP + (R)-Hydroxyoctanoyl-CoA  (cytosol)

486. adenine phosphoribosyltransferase (rxn12778), EC 2.4.2.7
   PPi + AICAR <-> PRPP + C04051  (cytosol)

487. 3-Hydroxybutyryl-CoA-hydratase (rxn13420)
   H2O + Crotonyl-CoA <-> 3-Hydroxybutyryl-CoA  (cytosol)

488. 3-Hydroxybutyryl-CoA-reductase (rxn13421)
   NAD + 3-Hydroxybutyryl-CoA <-> NADH + H+ + Acetoacetyl-CoA  (cytosol)

489. ferredoxin-NADP reductase (rxn13705), EC 1.18.1.2
   NADP + H+ + ferrodoxin (reduced form 4:2) <-> NADPH + ferrodoxin (oxidized form 4:2)  (cytosol)

490. proline oxidase (rxn13741), EC 1.5.1.2
   L-Proline + Ubiquinone-8 -> H+ + 1-Pyrroline-5-carboxylate + Ubiquinol-8  (cytosol)

491. Spermidine dehydrogenase (rxn13906)
   4-Aminobutanal + 1,3-Propanediamine + FADH2 -> H2O + FAD + Spermidine  (cytosol)

492. Peptidoglycan subunit synthesis (rxn13936)
   2 Undecaprenyl-diphospho-N-acetylmuramoyl--N-acetylglucosamine-L-ala-D-glu-meso-2-6-diaminopimeloyl-D-ala-D-ala -> 2 H+ + 2 Bactoprenyl diphosphate + two linked disacharide pentapeptide murein units (uncrosslinked, middle of chain)  (cytosol)

493. ATP:N-acetyl-D-hexosamine 1-phosphotransferase (rxn14093), EC 2.7.1.162
   ATP + N-Acetyl-D-hexosamine <-> ADP + N-Acetyl-alpha-D-hexosamine 1-phosphate  (cytosol)

494. [enzyme]-S-sulfanylcysteine:tRNA-uridine sulfurtransferase(ATP-hydrolysing) (rxn14132), EC 2.8.1.4
   ATP + tRNA uridine + C15812 <-> PPi + AMP + C15811 + tRNA containing s2U  (cytosol)

495. ATP:[protein]-L-tyrosine O-phosphotransferase (receptor-type) (rxn06181), EC 2.7.10.1, 2.7.10.2, 2.7.12.1, 2.7.12.2
   ATP + Protein tyrosine -> ADP + Protein tyrosine phosphate  (cytosol)

496. Protein-tyrosine-phosphate phosphohydrolase (rxn06182), EC 3.1.3.48
   H2O + Protein tyrosine phosphate -> Phosphate + H+ + Protein tyrosine  (cytosol)